5-aminoimidazole ribonucleotide biosynthesis I in an organism or community that the file does not name
Subsystem of output_pathwaytools_HS (PaulineGHG/aucomana), a genome-scale metabolic model of an organism or community that the file does not name. It holds 5 reactions and 5 genes.

- glycine + 5-phospho-β-D-ribosylamine + ATP => H+ + ADP + phosphate + N1-(5-phospho-β-D-ribosyl)glycinamide in the cytosol. phosphoribosylamine--glycine ligase, encoded by CP000802_1_4240.
- an N10-formyltetrahydrofolate + N1-(5-phospho-β-D-ribosyl)glycinamide <=> a tetrahydrofolate + N2-formyl-N1-(5-phospho-β-D-ribosyl)glycinamide + H+ in the cytosol. phosphoribosylglycinamide formyltransferase, encoded by CP000802_1_2622.
- ATP + L-glutamine + N2-formyl-N1-(5-phospho-β-D-ribosyl)glycinamide + H2O => H+ + L-glutamate + ADP + phosphate + 2-(formamido)-N1-(5-phospho-β-D-ribosyl)acetamidine in the cytosol. phosphoribosylformylglycinamidine synthase, encoded by CP000802_1_2701.
- ATP + 2-(formamido)-N1-(5-phospho-β-D-ribosyl)acetamidine => H+ + ADP + phosphate + 5-amino-1-(5-phospho-β-D-ribosyl)imidazole in the cytosol. phosphoribosylformylglycinamidine cyclo-ligase, encoded by CP000802_1_2621.
- 5-phospho-β-D-ribosylamine + L-glutamate + diphosphate <=> 5-phospho-α-D-ribose 1-diphosphate + L-glutamine + H2O in the cytosol. amidophosphoribosyltransferase, encoded by CP000802_1_2452.